Pathway: Metabolic pathways - Paraburkholderia sprentiae (part 5 of 11)
KEGG pathway pspw01100
Organism: Paraburkholderia sprentiae (Prokaryotes > Bacteria > Betaproteobacteria > Paraburkholderia)
Derived from the reference map by orthology, which does not show that the pathway is active here.

[Cobalamin biosynthesis, aerobic, uroporphyrinogen III => precorrin 2 => cobyrinate a,c-diamide (module M00925, partly present)]
Step 9: Precorrin 8X <=> Hydrogenobyrinate (R05177, EC 5.4.99.61). Catalysed by precorrin-8X/cobalt-precorrin-8 methylmutase: BJG93_26320.
Step 10: Hydrogenobyrinate <=> Hydrogenobyrinate a,c diamide. Hydrogenobyrinate + 2 L-Glutamine + 2 ATP + 2 H2O <=> Hydrogenobyrinate a,c diamide + 2 Orthophosphate + 2 L-Glutamate + 2 ADP (R05224, EC 6.3.5.9). Catalysed by cobyrinic acid a,c-diamide synthase: BJG93_27190.
Step 11: Hydrogenobyrinate a,c diamide <=> Cob(II)yrinate a,c diamide. Hydrogenobyrinate a,c diamide + Cobalt ion + ATP + H2O <=> Cob(II)yrinate a,c diamide + Orthophosphate + ADP + H+ (R05227, EC 6.6.1.2). Catalysed by cobaltochelatase CobN: cobN (BJG93_27170).

[KDO2-lipid A biosynthesis, Raetz pathway, LpxL-LpxM type (module M00060, partly present)]
Step 1: UDP-N-acetyl-alpha-D-glucosamine <=> UDP-3-O-(3-hydroxytetradecanoyl)-N-acetylglucosamine. (3R)-3-Hydroxytetradecanoyl-[acyl-carrier protein] + UDP-N-acetyl-alpha-D-glucosamine <=> Acyl-carrier protein + UDP-3-O-(3-hydroxytetradecanoyl)-N-acetylglucosamine (R04567, EC 2.3.1.129). Catalysed by UDP-N-acetylglucosamine acyltransferase: lpxA (BJG93_03640).
Step 2: UDP-3-O-(3-hydroxytetradecanoyl)-N-acetylglucosamine <=> UDP-3-O-(3-hydroxytetradecanoyl)-D-glucosamine. UDP-3-O-(3-hydroxytetradecanoyl)-N-acetylglucosamine + H2O <=> UDP-3-O-(3-hydroxytetradecanoyl)-D-glucosamine + Acetate (R04587, EC 3.5.1.108). Catalysed by UDP-3-O-[3-hydroxymyristoyl] N-acetylglucosamine deacetylase: lpxC (BJG93_15035), BJG93_26995.
Step 3: UDP-3-O-(3-hydroxytetradecanoyl)-D-glucosamine <=> UDP-2,3-bis(3-hydroxytetradecanoyl)glucosamine. UDP-3-O-(3-hydroxytetradecanoyl)-D-glucosamine + (3R)-3-Hydroxytetradecanoyl-[acyl-carrier protein] <=> UDP-2,3-bis(3-hydroxytetradecanoyl)glucosamine + Acyl-carrier protein (R04550, EC 2.3.1.191). Catalysed by UDP-3-O-[3-hydroxymyristoyl] glucosamine N-acyltransferase: lpxD (BJG93_03630).
Step 4: UDP-2,3-bis(3-hydroxytetradecanoyl)glucosamine <=> Lipid X. UDP-2,3-bis(3-hydroxytetradecanoyl)glucosamine + H2O <=> UMP + Lipid X (R04549, EC 3.6.1.54). Catalysed by UDP-2,3-diacylglucosamine hydrolase: BJG93_03260.
Step 5: UDP-2,3-bis(3-hydroxytetradecanoyl)glucosamine + Lipid X <=> Lipid A disaccharide. UDP-2,3-bis(3-hydroxytetradecanoyl)glucosamine + Lipid X <=> UDP + Lipid A disaccharide (R04606, EC 2.4.1.182). Catalysed by lipid-A-disaccharide synthase: lpxB (BJG93_03645).
Step 6: Lipid A disaccharide <=> 2,3,2'3'-Tetrakis(3-hydroxytetradecanoyl)-D-glucosaminyl-1,6-beta-D-glucosamine 1,4'-bisphosphate. ATP + Lipid A disaccharide <=> ADP + 2,3,2'3'-Tetrakis(3-hydroxytetradecanoyl)-D-glucosaminyl-1,6-beta-D-glucosamine 1,4'-bisphosphate (R04657, EC 2.7.1.130). Catalysed by tetraacyldisaccharide 4'-kinase: lpxK (BJG93_16340).
Step 7: 2,3,2'3'-Tetrakis(3-hydroxytetradecanoyl)-D-glucosaminyl-1,6-beta-D-glucosamine 1,4'-bisphosphate <=> 3-Deoxy-D-manno-octulosonyl-lipid IV(A). 2,3,2'3'-Tetrakis(3-hydroxytetradecanoyl)-D-glucosaminyl-1,6-beta-D-glucosamine 1,4'-bisphosphate + CMP-3-deoxy-D-manno-octulosonate <=> 3-Deoxy-D-manno-octulosonyl-lipid IV(A) + CMP (R04658, EC 2.4.99.12). Catalysed by 3-deoxy-D-manno-octulosonic-acid transferase: waaA (BJG93_09550).
Step 8: 3-Deoxy-D-manno-octulosonyl-lipid IV(A) <=> KDO2-lipid IVA. 3-Deoxy-D-manno-octulosonyl-lipid IV(A) + CMP-3-deoxy-D-manno-octulosonate <=> KDO2-lipid IVA + CMP (R05074, EC 2.4.99.13). Catalysed by 3-deoxy-D-manno-octulosonic-acid transferase: waaA.
Step 9: KDO2-lipid IVA <=> Lauroyl-KDO2-lipid IV(A). Dodecanoyl-[acyl-carrier protein] + KDO2-lipid IVA <=> Lauroyl-KDO2-lipid IV(A) + Acyl-carrier protein (R05146, EC 2.3.1.241). Catalysed by Kdo2-lipid IVA lauroyltransferase/acyltransferase: BJG93_09485, BJG93_12205.
Step 10: Lauroyl-KDO2-lipid IV(A) <=> KDO2-lipid A. Reaction R05075. No gene is listed for this step.

[Methionine biosynthesis, aspartate => homoserine => methionine (module M00017, partly present)]
Step 1: L-Aspartate <=> 4-Phospho-L-aspartate. Reaction R00480 (BJG93_03300), as in step 1 of module M00016.
Step 2: 4-Phospho-L-aspartate <=> L-Aspartate 4-semialdehyde. Reaction R02291 (asd), as in step 2 of module M00016.
Step 3: L-Aspartate 4-semialdehyde <=> L-Homoserine. Reaction R01773 (BJG93_05950), as in step 3 of module M00018. Alternatively: Reaction R01775 (BJG93_05950), as in step 3 of module M00018.
Step 4: L-Homoserine <=> O-Succinyl-L-homoserine. Succinyl-CoA + L-Homoserine <=> CoA + O-Succinyl-L-homoserine (R01777, EC 2.3.1.46). Catalysed by homoserine O-acetyltransferase/O-succinyltransferase: BJG93_05515, BJG93_12275, BJG93_29705.
Step 5: O-Succinyl-L-homoserine <=> L-Cystathionine. Reaction R03260. No gene is listed for this step.
Step 6: From the product of step 3: L-Homoserine <=> O-Phospho-L-homoserine. Reaction R01771 (BJG93_20770), as in step 4 of module M00018.
Step 7: O-Phospho-L-homoserine <=> L-Cystathionine. Reaction R13363. No gene is listed for this step.
Step 8: L-Cystathionine <=> L-Homocysteine. L-Cystathionine + H2O <=> L-Homocysteine + Ammonia + Pyruvate (R01286, EC 4.4.1.13). Catalysed by cysteine-S-conjugate beta-lyase: BJG93_05725, BJG93_16610.
Step 9: L-Homocysteine <=> L-Methionine. 5-Methyltetrahydrofolate + L-Homocysteine <=> Tetrahydrofolate + L-Methionine (R00946, EC 2.1.1.13). Catalysed by 5-methyltetrahydrofolate--homocysteine methyltransferase: BJG93_11530, metH (BJG93_11535). Alternatively: 5-Methyltetrahydropteroyltri-L-glutamate + L-Homocysteine <=> Tetrahydropteroyltri-L-glutamate + L-Methionine (R04405, EC 2.1.1.14). Catalysed by 5-methyltetrahydropteroyltriglutamate--homocysteine methyltransferase: metE (BJG93_30865).

[Reductive citrate cycle (Arnon-Buchanan cycle) (module M00173, partly present)]
Step 1: Acetyl-CoA <=> Pyruvate. Reaction R01196 or R10866. No gene is listed for this step.
Step 2: Pyruvate <=> Phosphoenolpyruvate. ATP + Pyruvate + H2O <=> AMP + Phosphoenolpyruvate + Orthophosphate (R00199, EC 2.7.9.2). Catalysed by pyruvate, water dikinase: ppsA (BJG93_03665).
Step 3: Phosphoenolpyruvate <=> Oxaloacetate. Orthophosphate + Oxaloacetate <=> H2O + Phosphoenolpyruvate + CO2 (R00345, EC 4.1.1.31). Catalysed by phosphoenolpyruvate carboxylase: ppc (BJG93_08870).
Step 4: Oxaloacetate <=> (S)-Malate. Reaction R00342 (BJG93_21080), as in step 10 of module M00009.
Step 5: (S)-Malate <=> Fumarate. Reaction R01082 (BJG93_07525, fumC), as in step 9 of module M00009.
Step 6: Fumarate <=> Succinate. Reaction R02164 (sdhA, BJG93_21055, BJG93_30910, sdhC, sdhD), as in step 8 of module M00009.
Step 7: Succinate <=> Succinyl-CoA. Reaction R00405 (sucD, sucC), as in step 7 of module M00009.
Step 8: Succinyl-CoA <=> 2-Oxoglutarate. Reaction R01197. No gene is listed for this step.
Step 9: 2-Oxoglutarate <=> Isocitrate. Reaction R00267 (icd, BJG93_08480, BJG93_23040), as in step 3 of module M00009.
Step 10: Isocitrate <=> cis-Aconitate. Reaction R01900 (acnA, acnB), as in step 2 of module M00009.
Step 11: cis-Aconitate <=> Citrate. Reaction R01325 (acnA, acnB), as in step 2 of module M00009.
Step 12: Citrate <=> (3S)-Citryl-CoA. Reaction R01322. No gene is listed for this step.
Step 13: (3S)-Citryl-CoA <=> Oxaloacetate + Acetyl-CoA. Reaction R00354. No gene is listed for this step.

[Pimeloyl-ACP biosynthesis, BioC-BioH pathway, malonyl-ACP => pimeloyl-ACP (module M00572, partly present)]
Step 1: Malonyl-[acyl-carrier protein] <=> Malonyl-[acp] methyl ester. S-Adenosyl-L-methionine + Malonyl-[acyl-carrier protein] <=> S-Adenosyl-L-homocysteine + Malonyl-[acp] methyl ester (R09543, EC 2.1.1.197). Catalysed by malonyl-CoA O-methyltransferase: BJG93_11265.
Step 2: Malonyl-[acp] methyl ester <=> 3-Ketoglutaryl-[acp] methyl ester. Malonyl-[acp] methyl ester + Malonyl-[acyl-carrier protein] <=> 3-Ketoglutaryl-[acp] methyl ester + CO2 + Acyl-carrier protein (R10115, EC 2.3.1.179, 2.3.1.41). Catalysed by 3-oxoacyl-[acyl-carrier-protein] synthase I: BJG93_00975, BJG93_00995; 3-oxoacyl-[acyl-carrier-protein] synthase II: BJG93_00990, fabF.
Step 3: 3-Ketoglutaryl-[acp] methyl ester <=> 3-Hydroxyglutaryl-[acp] methyl ester. 3-Ketoglutaryl-[acp] methyl ester + NADPH + H+ <=> 3-Hydroxyglutaryl-[acp] methyl ester + NADP+ (R10116, EC 1.1.1.100). Catalysed by 3-oxoacyl-[acyl-carrier protein] reductase: BJG93_00985, fabG, BJG93_04355, BJG93_06720, BJG93_07425, BJG93_08080, BJG93_08785, BJG93_21820.
Step 4: 3-Hydroxyglutaryl-[acp] methyl ester <=> Enoylglutaryl-[acp] methyl ester. 3-Hydroxyglutaryl-[acp] methyl ester <=> Enoylglutaryl-[acp] methyl ester + H2O (R10117, EC 4.2.1.59). Catalysed by 3-hydroxyacyl-[acyl-carrier-protein] dehydratase: fabZ.
Step 5: Enoylglutaryl-[acp] methyl ester <=> Glutaryl-[acp] methyl ester. Enoylglutaryl-[acp] methyl ester + NADPH + H+ <=> Glutaryl-[acp] methyl ester + NADP+ (R10118, EC 1.3.1.10). Catalysed by enoyl-[acyl-carrier protein] reductase I: fabI.
Step 6: Glutaryl-[acp] methyl ester <=> 3-Ketopimeloyl-[acp] methyl ester. Glutaryl-[acp] methyl ester + Malonyl-[acyl-carrier protein] <=> 3-Ketopimeloyl-[acp] methyl ester + CO2 + Acyl-carrier protein (R10119, EC 2.3.1.179, 2.3.1.41). Catalysed by 3-oxoacyl-[acyl-carrier-protein] synthase I: BJG93_00975, BJG93_00995; 3-oxoacyl-[acyl-carrier-protein] synthase II: BJG93_00990, fabF.
Step 7: 3-Ketopimeloyl-[acp] methyl ester <=> 3-Hydroxypimeloyl-[acp] methyl ester. 3-Ketopimeloyl-[acp] methyl ester + NADPH + H+ <=> 3-Hydroxypimeloyl-[acp] methyl ester + NADP+ (R10120, EC 1.1.1.100). Catalysed by 3-oxoacyl-[acyl-carrier protein] reductase: BJG93_00985, fabG, BJG93_04355, BJG93_06720, BJG93_07425, BJG93_08080, BJG93_08785, BJG93_21820.
Step 8: 3-Hydroxypimeloyl-[acp] methyl ester <=> Enoylpimeloyl-[acp] methyl ester. 3-Hydroxypimeloyl-[acp] methyl ester <=> Enoylpimeloyl-[acp] methyl ester + H2O (R10121, EC 4.2.1.59). Catalysed by 3-hydroxyacyl-[acyl-carrier-protein] dehydratase: fabZ.
Step 9: Enoylpimeloyl-[acp] methyl ester <=> Pimeloyl-[acyl-carrier protein] methyl ester. Enoylpimeloyl-[acp] methyl ester + NADPH + H+ <=> Pimeloyl-[acyl-carrier protein] methyl ester + NADP+ (R10122, EC 1.3.1.10). Catalysed by enoyl-[acyl-carrier protein] reductase I: fabI.
Step 10: Pimeloyl-[acyl-carrier protein] methyl ester <=> Pimeloyl-[acyl-carrier protein]. Reaction R09725. No gene is listed for this step.

[Riboflavin biosynthesis, plants and bacteria, GTP => riboflavin/FMN/FAD (module M00125, partly present)]
Step 1: GTP <=> 2,5-Diamino-6-(5-phospho-D-ribosylamino)pyrimidin-4(3H)-one. GTP + 4 H2O <=> Formate + 2,5-Diamino-6-(5-phospho-D-ribosylamino)pyrimidin-4(3H)-one + 2 Orthophosphate (R00425, EC 3.5.4.25). Catalysed by GTP cyclohydrolase II: ribA (BJG93_16710); 3,4-dihydroxy 2-butanone 4-phosphate synthase / GTP cyclohydrolase II: BJG93_00420.
Step 2: 2,5-Diamino-6-(5-phospho-D-ribosylamino)pyrimidin-4(3H)-one <=> 5-Amino-6-(5'-phosphoribosylamino)uracil. 2,5-Diamino-6-(5-phospho-D-ribosylamino)pyrimidin-4(3H)-one + H2O <=> 5-Amino-6-(5'-phosphoribosylamino)uracil + Ammonia (R03459, EC 3.5.4.26). Catalysed by diaminohydroxyphosphoribosylaminopyrimidine deaminase / 5-amino-6-(5-phosphoribosylamino)uracil reductase: ribD (BJG93_00500).
Step 3: 5-Amino-6-(5'-phosphoribosylamino)uracil <=> 5-Amino-6-(5'-phospho-D-ribitylamino)uracil. 5-Amino-6-(5'-phospho-D-ribitylamino)uracil + NADP+ <=> 5-Amino-6-(5'-phosphoribosylamino)uracil + NADPH + H+ (R03458, EC 1.1.1.193). Catalysed by diaminohydroxyphosphoribosylaminopyrimidine deaminase / 5-amino-6-(5-phosphoribosylamino)uracil reductase: ribD.
Step 4: 5-Amino-6-(5'-phospho-D-ribitylamino)uracil <=> 5-Amino-6-(1-D-ribitylamino)uracil. Reaction R07280. No gene is listed for this step.
Step 5: New starting compound: D-Ribulose 5-phosphate <=> L-3,4-Dihydroxybutan-2-one 4-phosphate. D-Ribulose 5-phosphate <=> L-3,4-Dihydroxybutan-2-one 4-phosphate + Formate (R07281, EC 4.1.99.12). Catalysed by 3,4-dihydroxy 2-butanone 4-phosphate synthase: ribB (BJG93_15665); 3,4-dihydroxy 2-butanone 4-phosphate synthase / GTP cyclohydrolase II: BJG93_00420.
Step 6: 5-Amino-6-(1-D-ribitylamino)uracil + L-3,4-Dihydroxybutan-2-one 4-phosphate <=> 6,7-Dimethyl-8-(D-ribityl)lumazine. 5-Amino-6-(1-D-ribitylamino)uracil + L-3,4-Dihydroxybutan-2-one 4-phosphate <=> 6,7-Dimethyl-8-(D-ribityl)lumazine + 2 H2O + Orthophosphate (R04457, EC 2.5.1.78). Catalysed by 6,7-dimethyl-8-ribityllumazine synthase: ribH (BJG93_00415).
Step 7: 6,7-Dimethyl-8-(D-ribityl)lumazine <=> Riboflavin. 2 6,7-Dimethyl-8-(D-ribityl)lumazine <=> Riboflavin + 5-Amino-6-(1-D-ribitylamino)uracil (R00066, EC 2.5.1.9). Catalysed by riboflavin synthase: BJG93_00495.
Step 8: Riboflavin <=> FMN. ATP + Riboflavin <=> ADP + FMN (R00549, EC 2.7.1.26). Catalysed by riboflavin kinase / FMN adenylyltransferase: BJG93_00140.
Step 9: FMN <=> FAD. ATP + FMN <=> Diphosphate + FAD (R00161, EC 2.7.7.2). Catalysed by riboflavin kinase / FMN adenylyltransferase: BJG93_00140.

[C5 isoprenoid biosynthesis, non-mevalonate pathway (module M00096, partly present)]
Step 1: D-Glyceraldehyde 3-phosphate + Pyruvate <=> 1-Deoxy-D-xylulose 5-phosphate. Pyruvate + D-Glyceraldehyde 3-phosphate <=> 1-Deoxy-D-xylulose 5-phosphate + CO2 (R05636, EC 2.2.1.7). Catalysed by 1-deoxy-D-xylulose-5-phosphate synthase: dxs (BJG93_20705).
Step 2: 1-Deoxy-D-xylulose 5-phosphate <=> 2-C-Methyl-D-erythritol 4-phosphate. 2-C-Methyl-D-erythritol 4-phosphate + NADP+ <=> 1-Deoxy-D-xylulose 5-phosphate + NADPH + H+ (R05688, EC 1.1.1.267). Catalysed by 1-deoxy-D-xylulose-5-phosphate reductoisomerase: BJG93_03610.
Step 3: 2-C-Methyl-D-erythritol 4-phosphate <=> 4-(Cytidine 5'-diphospho)-2-C-methyl-D-erythritol. 2-C-Methyl-D-erythritol 4-phosphate + CTP <=> 4-(Cytidine 5'-diphospho)-2-C-methyl-D-erythritol + Diphosphate (R05633, EC 2.7.7.60). Catalysed by 2-C-methyl-D-erythritol 4-phosphate cytidylyltransferase: ispD (BJG93_05635).
Step 4: 4-(Cytidine 5'-diphospho)-2-C-methyl-D-erythritol <=> 2-Phospho-4-(cytidine 5'-diphospho)-2-C-methyl-D-erythritol. 4-(Cytidine 5'-diphospho)-2-C-methyl-D-erythritol + ATP <=> 2-Phospho-4-(cytidine 5'-diphospho)-2-C-methyl-D-erythritol + ADP (R05634, EC 2.7.1.148). Catalysed by 4-diphosphocytidyl-2-C-methyl-D-erythritol kinase: ispE (BJG93_11055).
Step 5: 2-Phospho-4-(cytidine 5'-diphospho)-2-C-methyl-D-erythritol <=> 2-C-Methyl-D-erythritol 2,4-cyclodiphosphate. 2-Phospho-4-(cytidine 5'-diphospho)-2-C-methyl-D-erythritol <=> 2-C-Methyl-D-erythritol 2,4-cyclodiphosphate + CMP (R05637, EC 4.6.1.12). Catalysed by 2-C-methyl-D-erythritol 2,4-cyclodiphosphate synthase: ispF (BJG93_05630).
Step 6: 2-C-Methyl-D-erythritol 2,4-cyclodiphosphate <=> 1-Hydroxy-2-methyl-2-butenyl 4-diphosphate. 2-C-Methyl-D-erythritol 2,4-cyclodiphosphate + 2 Reduced ferredoxin <=> 1-Hydroxy-2-methyl-2-butenyl 4-diphosphate + H2O + 2 Oxidized ferredoxin (R08689, EC 1.17.7.1). Catalysed by (E)-4-hydroxy-3-methylbut-2-enyl-diphosphate synthase: ispG (BJG93_03130). Alternatively: 1-Hydroxy-2-methyl-2-butenyl 4-diphosphate + H2O + Oxidized flavodoxin <=> 2-C-Methyl-D-erythritol 2,4-cyclodiphosphate + Reduced flavodoxin (R10859, EC 1.17.7.3). Catalysed by (E)-4-hydroxy-3-methylbut-2-enyl-diphosphate synthase: ispG.
Step 7: 1-Hydroxy-2-methyl-2-butenyl 4-diphosphate <=> Isopentenyl diphosphate. 1-Hydroxy-2-methyl-2-butenyl 4-diphosphate + 2 Reduced ferredoxin + 2 H+ <=> Isopentenyl diphosphate + 2 Oxidized ferredoxin + H2O (R05884, EC 1.17.7.4). Catalysed by 4-hydroxy-3-methylbut-2-en-1-yl diphosphate reductase: ispH (BJG93_00200), ispH (BJG93_21595).
Step 8: Isopentenyl diphosphate <=> Dimethylallyl diphosphate. Reaction R01123. No gene is listed for this step.

[Phenylacetate degradation, phenylaxetate => acetyl-CoA/succinyl-CoA (module M00878, partly present)]
Step 1: Phenylacetic acid <=> Phenylacetyl-CoA. ATP + Phenylacetic acid + CoA <=> AMP + Diphosphate + Phenylacetyl-CoA (R02539, EC 6.2.1.30). Catalysed by phenylacetate-CoA ligase: paaF (BJG93_14875).
Step 2: Phenylacetyl-CoA <=> 2-(1,2-Epoxy-1,2-dihydrophenyl)acetyl-CoA. Phenylacetyl-CoA + Oxygen + NADPH + H+ <=> 2-(1,2-Epoxy-1,2-dihydrophenyl)acetyl-CoA + H2O + NADP+ (R09838, EC 1.14.13.149). Catalysed by ring-1,2-phenylacetyl-CoA epoxidase subunit PaaA: paaA (BJG93_13880); ring-1,2-phenylacetyl-CoA epoxidase subunit PaaB: paaB (BJG93_13875); ring-1,2-phenylacetyl-CoA epoxidase subunit PaaC: paaC (BJG93_13870); ring-1,2-phenylacetyl-CoA epoxidase subunit PaaD: paaJ (BJG93_13865); ring-1,2-phenylacetyl-CoA epoxidase subunit PaaE: paaK (BJG93_13860).
Step 3: 2-(1,2-Epoxy-1,2-dihydrophenyl)acetyl-CoA <=> 2-Oxepin-2(3H)-ylideneacetyl-CoA (R09837, EC 5.3.3.18). Catalysed by 2-(1,2-epoxy-1,2-dihydrophenyl)acetyl-CoA isomerase: paaG (BJG93_14885), BJG93_29255.
Step 4: 2-Oxepin-2(3H)-ylideneacetyl-CoA <=> 3-Oxo-5,6-dehydrosuberyl-CoA semialdehyde. Reaction R09836. No gene is listed for this step.
Step 5: 3-Oxo-5,6-dehydrosuberyl-CoA semialdehyde <=> 3-Oxo-5,6-dehydrosuberyl-CoA. Reaction R09820. No gene is listed for this step.
Step 6: 3-Oxo-5,6-dehydrosuberyl-CoA <=> 5-Carboxy-2-pentenoyl-CoA. 3-Oxo-5,6-dehydrosuberyl-CoA + CoA <=> 5-Carboxy-2-pentenoyl-CoA + Acetyl-CoA (R09839, EC 2.3.1.223). Catalysed by 2-(1,2-epoxy-1,2-dihydrophenyl)acetyl-CoA isomerase: paaG, BJG93_29255.
Step 7: 5-Carboxy-2-pentenoyl-CoA <=> (3S)-3-Hydroxyadipyl-CoA. 5-Carboxy-2-pentenoyl-CoA + H2O <=> (3S)-3-Hydroxyadipyl-CoA (R06942, EC 4.2.1.17). Catalysed by enoyl-CoA hydratase: BJG93_14895, BJG93_29365.
Step 8: (3S)-3-Hydroxyadipyl-CoA <=> 3-Oxoadipyl-CoA. (3S)-3-Hydroxyadipyl-CoA + NAD+ <=> 3-Oxoadipyl-CoA + NADH + H+ (R06941, EC 1.1.1.157). Catalysed by 3-hydroxybutyryl-CoA dehydrogenase: BJG93_07735, BJG93_21140.
Step 9: 3-Oxoadipyl-CoA <=> Succinyl-CoA. Succinyl-CoA + Acetyl-CoA <=> CoA + 3-Oxoadipyl-CoA (R00829, EC 2.3.1.16). Catalysed by acetyl-CoA acyltransferase: BJG93_10740.

[NAD biosynthesis, tryptophan => quinolinate => NAD (module M00912, partly present)]
Step 1: L-Tryptophan <=> L-Formylkynurenine. L-Tryptophan + Oxygen <=> L-Formylkynurenine (R00678, EC 1.13.11.11). Catalysed by tryptophan 2,3-dioxygenase: kynA (BJG93_16180).
Step 2: L-Formylkynurenine <=> L-Kynurenine. L-Formylkynurenine + H2O <=> Formate + L-Kynurenine (R01959, EC 3.5.1.9). Catalysed by arylformamidase: kynB (BJG93_16190).
Step 3: L-Kynurenine <=> 3-Hydroxy-L-kynurenine. Reaction R01960. No gene is listed for this step.
Step 4: 3-Hydroxy-L-kynurenine <=> 3-Hydroxyanthranilate. 3-Hydroxy-L-kynurenine + H2O <=> 3-Hydroxyanthranilate + L-Alanine (R02668, EC 3.7.1.3). Catalysed by kynureninase: kynU (BJG93_16185).
Step 5: 3-Hydroxyanthranilate <=> 2-Amino-3-carboxymuconate semialdehyde. Reaction R02665. No gene is listed for this step.
Step 6: 2-Amino-3-carboxymuconate semialdehyde <=> Quinolinate. Quinolinate + H2O <=> 2-Amino-3-carboxymuconate semialdehyde (R04293). Non-enzymatic.
Step 7: Quinolinate <=> Nicotinate D-ribonucleotide. Reaction R03348 (nadC), as in step 3 of module M00115.
Step 8: Nicotinate D-ribonucleotide <=> Deamino-NAD+. Reaction R03005 (BJG93_08105), as in step 4 of module M00115.
Step 9: Deamino-NAD+ <=> NAD+. Reaction R00189 (nadE), as in step 5 of module M00115. Alternatively: Reaction R00257 (BJG93_08755), as in step 5 of module M00115.

[Shikimate pathway, phosphoenolpyruvate + erythrose-4P => chorismate (module M00022, partly present)]
Step 1: Phosphoenolpyruvate + D-Erythrose 4-phosphate <=> 2-Dehydro-3-deoxy-D-arabino-heptonate 7-phosphate. Phosphoenolpyruvate + D-Erythrose 4-phosphate + H2O <=> 2-Dehydro-3-deoxy-D-arabino-heptonate 7-phosphate + Orthophosphate (R01826, EC 2.5.1.54). Catalysed by 3-deoxy-7-phosphoheptulonate synthase: aroG (BJG93_10430), BJG93_24650.
Step 2: 2-Dehydro-3-deoxy-D-arabino-heptonate 7-phosphate <=> 3-Dehydroquinate. 2-Dehydro-3-deoxy-D-arabino-heptonate 7-phosphate <=> 3-Dehydroquinate + Orthophosphate (R03083, EC 4.2.3.4). Catalysed by 3-dehydroquinate synthase: aroB (BJG93_14245).
Step 3: 3-Dehydroquinate <=> 3-Dehydroshikimate. 3-Dehydroquinate <=> 3-Dehydroshikimate + H2O (R03084, EC 4.2.1.10). Catalysed by 3-dehydroquinate dehydratase II: aroQ (BJG93_15230), BJG93_21340, aroQ (BJG93_24230).
Step 4: 3-Dehydroshikimate <=> Shikimate. Shikimate + NADP+ <=> 3-Dehydroshikimate + NADPH + H+ (R02413, EC 1.1.1.25). Catalysed by shikimate dehydrogenase: aroE (BJG93_15260).
Step 5: Shikimate <=> Shikimate 3-phosphate. ATP + Shikimate <=> ADP + Shikimate 3-phosphate (R02412, EC 2.7.1.71). Catalysed by shikimate kinase: BJG93_14240.
Step 6: Shikimate 3-phosphate <=> 5-O-(1-Carboxyvinyl)-3-phosphoshikimate. Reaction R03460. No gene is listed for this step.
Step 7: 5-O-(1-Carboxyvinyl)-3-phosphoshikimate <=> Chorismate. 5-O-(1-Carboxyvinyl)-3-phosphoshikimate <=> Chorismate + Orthophosphate (R01714, EC 4.2.3.5). Catalysed by chorismate synthase: aroC (BJG93_02315).

[De novo pyrimidine biosynthesis, glutamine (+ PRPP) => UMP (module M00051, partly present)]
Step 1: L-Glutamine <=> Carbamoyl phosphate. 2 ATP + L-Glutamine + HCO3- + H2O <=> 2 ADP + Orthophosphate + L-Glutamate + Carbamoyl phosphate (R00575, EC 6.3.5.5). Catalysed by carbamoyl-phosphate synthase large subunit: carB (BJG93_01860); carbamoyl-phosphate synthase small subunit: carA (BJG93_01855).
Step 2: Carbamoyl phosphate <=> N-Carbamoyl-L-aspartate. Carbamoyl phosphate + L-Aspartate <=> Orthophosphate + N-Carbamoyl-L-aspartate (R01397, EC 2.1.3.2). Catalysed by aspartate carbamoyltransferase catalytic subunit: BJG93_09845, BJG93_17880.
Step 3: N-Carbamoyl-L-aspartate <=> (S)-Dihydroorotate. (S)-Dihydroorotate + H2O <=> N-Carbamoyl-L-aspartate (R01993, EC 3.5.2.3). Catalysed by dihydroorotase: BJG93_09840, pyrC (BJG93_15520).
Step 4: (S)-Dihydroorotate <=> Orotate. (S)-Dihydroorotate + Quinone <=> Orotate + Hydroquinone (R01868, EC 1.3.5.2). Catalysed by dihydroorotate dehydrogenase: BJG93_06335.
Step 5: Orotate + 5-Phospho-alpha-D-ribose 1-diphosphate <=> Orotidine 5'-phosphate. Orotidine 5'-phosphate + Diphosphate <=> Orotate + 5-Phospho-alpha-D-ribose 1-diphosphate (R01870, EC 2.4.2.10). Catalysed by orotate phosphoribosyltransferase: BJG93_13805.
Step 6: Orotidine 5'-phosphate <=> UMP. Orotidine 5'-phosphate <=> UMP + CO2 (R00965, EC 4.1.1.23). Catalysed by orotidine-5'-phosphate decarboxylase: pyrF (BJG93_15320).

[Leucine degradation, leucine => acetoacetate + acetyl-CoA (module M00036, partly present)]
Step 1: L-Leucine <=> 4-Methyl-2-oxopentanoate. L-Leucine + 2-Oxoglutarate <=> 4-Methyl-2-oxopentanoate + L-Glutamate (R01090, EC 2.6.1.42). Catalysed by branched-chain amino acid aminotransferase: BJG93_15920.
Step 2: 4-Methyl-2-oxopentanoate + Enzyme N6-(lipoyl)lysine => [Dihydrolipoyllysine-residue (2-methylpropanoyl)transferase] S-(3-methylbutanoyl)dihydrolipoyllysine. Reaction R07601 then R07602. No gene is listed for this step.
Step 3: [Dihydrolipoyllysine-residue (2-methylpropanoyl)transferase] S-(3-methylbutanoyl)dihydrolipoyllysine <=> 3-Methylbutanoyl-CoA + Enzyme N6-(dihydrolipoyl)lysine. Reaction R04097. No gene is listed for this step.
Step 4: Enzyme N6-(dihydrolipoyl)lysine <=> Enzyme N6-(lipoyl)lysine. Reaction R07618 (lpdA), as in step 6 of module M00009.
Step 5: From the product of step 3: 3-Methylbutanoyl-CoA <=> 3-Methylcrotonyl-CoA. 3-Methylbutanoyl-CoA + FAD <=> 3-Methylcrotonyl-CoA + FADH2 (R04095, EC 1.3.8.4, 1.3.8.7). Catalysed by acyl-CoA dehydrogenase: BJG93_06390, BJG93_07755, BJG93_20455, BJG93_22140, BJG93_29140; isovaleryl-CoA dehydrogenase: BJG93_24665.
Step 6: 3-Methylcrotonyl-CoA <=> 3-Methylglutaconyl-CoA. ATP + 3-Methylcrotonyl-CoA + HCO3- <=> ADP + Orthophosphate + 3-Methylglutaconyl-CoA (R04138, EC 6.4.1.4). Catalysed by 3-methylcrotonyl-CoA carboxylase alpha subunit: BJG93_24680; 3-methylcrotonyl-CoA carboxylase beta subunit: BJG93_24670.
Step 7: 3-Methylglutaconyl-CoA <=> (S)-3-Hydroxy-3-methylglutaryl-CoA. (S)-3-Hydroxy-3-methylglutaryl-CoA <=> 3-Methylglutaconyl-CoA + H2O (R02085, EC 4.2.1.18). Catalysed by methylglutaconyl-CoA hydratase: BJG93_24675.
Step 8: (S)-3-Hydroxy-3-methylglutaryl-CoA <=> Acetoacetate. (S)-3-Hydroxy-3-methylglutaryl-CoA <=> Acetyl-CoA + Acetoacetate (R01360, EC 4.1.3.4). Catalysed by hydroxymethylglutaryl-CoA lyase: BJG93_09950, BJG93_11660.

[F420 biosynthesis, archaea (module M00378, partly present)]
Step 1: 5-Amino-6-(1-D-ribitylamino)uracil <=> 5-Amino-5-(4-hydroxybenzyl)-6-(D-ribitylimino)-5,6-dihydrouracil. 5-Amino-6-(1-D-ribitylamino)uracil + L-Tyrosine + S-Adenosyl-L-methionine <=> 5-Amino-5-(4-hydroxybenzyl)-6-(D-ribitylimino)-5,6-dihydrouracil + Iminoglycine + L-Methionine + 5'-Deoxyadenosine (R12161, EC 2.5.1.147). Catalysed by FO synthase: cofH (BJG93_33610).
Step 2: 5-Amino-5-(4-hydroxybenzyl)-6-(D-ribitylimino)-5,6-dihydrouracil <=> 7,8-Didemethyl-8-hydroxy-5-deazariboflavin. 5-Amino-5-(4-hydroxybenzyl)-6-(D-ribitylimino)-5,6-dihydrouracil + S-Adenosyl-L-methionine <=> 7,8-Didemethyl-8-hydroxy-5-deazariboflavin + Ammonia + L-Methionine + 5'-Deoxyadenosine (R12162, EC 4.3.1.32). Catalysed by FO synthase: cofH.
Step 3: New starting compound: (2S)-2-Phospholactate <=> (2S)-Lactyl-2-diphospho-5'-guanosine. (2S)-2-Phospholactate + GTP <=> (2S)-Lactyl-2-diphospho-5'-guanosine + Diphosphate (R09397, EC 2.7.7.68). Catalysed by 2-phospho-L-lactate/phosphoenolpyruvate guanylyltransferase: cofC (BJG93_33625).
Step 4: (2S)-Lactyl-2-diphospho-5'-guanosine + 7,8-Didemethyl-8-hydroxy-5-deazariboflavin <=> Coenzyme F420-0. 7,8-Didemethyl-8-hydroxy-5-deazariboflavin + (2S)-Lactyl-2-diphospho-5'-guanosine <=> Coenzyme F420-0 + GMP (R09398, EC 2.7.8.28). Catalysed by LPPG:FO 2-phospho-L-lactate transferase: cofD (BJG93_33620).
Step 5: Coenzyme F420-0 <=> Coenzyme F420-1. Coenzyme F420-0 + GTP + L-Glutamate <=> Coenzyme F420-1 + GDP + Orthophosphate (R09399, EC 6.3.2.31). Catalysed by coenzyme F420-0:L-glutamate ligase / coenzyme F420-1:gamma-L-glutamate ligase: cofE (BJG93_33615).
Step 6: Coenzyme F420-1 <=> Coenzyme F420. Coenzyme F420-1 + GTP + L-Glutamate <=> Coenzyme F420 + GDP + Orthophosphate (R09400, EC 6.3.2.34). Catalysed by coenzyme F420-0:L-glutamate ligase / coenzyme F420-1:gamma-L-glutamate ligase: cofE.

[Thiamine biosynthesis, prokaryotes, AIR (+ DXP/glycine) => TMP/TPP (module M00895, partly present)]
Step 1: Sulfur-carrier protein <=> Adenylyl-[sulfur-carrier protein]. Reaction R07459. No gene is listed for this step.
Step 2: Adenylyl-[sulfur-carrier protein] <=> Thiocarboxy-[sulfur-carrier protein]. Reaction R07461. No gene is listed for this step.
Step 3: New starting compound: Glycine <=> Iminoglycine. Glycine + Oxygen <=> Iminoglycine + Hydrogen peroxide (R07463, EC 1.4.3.19). Catalysed by glycine oxidase: BJG93_14335.
Step 4: 1-Deoxy-D-xylulose 5-phosphate + Iminoglycine + Thiocarboxy-[sulfur-carrier protein] <=> 2-[(2R,5Z)-2-Carboxy-4-methylthiazol-5(2H)-ylidene]ethyl phosphate. 1-Deoxy-D-xylulose 5-phosphate + Iminoglycine + Thiocarboxy-[sulfur-carrier protein] <=> 2-[(2R,5Z)-2-Carboxy-4-methylthiazol-5(2H)-ylidene]ethyl phosphate + Sulfur-carrier protein + 2 H2O (R10247, EC 2.8.1.10). Catalysed by thiazole synthase: BJG93_14345.
Step 5: 2-[(2R,5Z)-2-Carboxy-4-methylthiazol-5(2H)-ylidene]ethyl phosphate <=> 2-(2-Carboxy-4-methylthiazol-5-yl)ethyl phosphate. Reaction R09977. No gene is listed for this step.
Step 6: New starting compound: Aminoimidazole ribotide <=> 4-Amino-2-methyl-5-(phosphooxymethyl)pyrimidine. Aminoimidazole ribotide + S-Adenosyl-L-methionine <=> 4-Amino-2-methyl-5-(phosphooxymethyl)pyrimidine + 5'-Deoxyadenosine + L-Methionine + Formate + CO (R03472, EC 4.1.99.17). Catalysed by phosphomethylpyrimidine synthase: thiC (BJG93_02555).
Step 7: 4-Amino-2-methyl-5-(phosphooxymethyl)pyrimidine <=> 4-Amino-5-hydroxymethyl-2-methylpyrimidine diphosphate. ATP + 4-Amino-2-methyl-5-(phosphooxymethyl)pyrimidine <=> ADP + 4-Amino-5-hydroxymethyl-2-methylpyrimidine diphosphate (R04509, EC 2.7.4.7). Catalysed by hydroxymethylpyrimidine/phosphomethylpyrimidine kinase: thiD (BJG93_03470), BJG93_09875.
Step 8: 4-Amino-5-hydroxymethyl-2-methylpyrimidine diphosphate + 2-(2-Carboxy-4-methylthiazol-5-yl)ethyl phosphate <=> Thiamin monophosphate. 4-Amino-5-hydroxymethyl-2-methylpyrimidine diphosphate + 2-(2-Carboxy-4-methylthiazol-5-yl)ethyl phosphate <=> Thiamin monophosphate + Diphosphate + CO2 (R10712, EC 2.5.1.3). Catalysed by thiamine-phosphate pyrophosphorylase: thiE (BJG93_35470).
Step 9: Thiamin monophosphate <=> Thiamin diphosphate. ATP + Thiamin monophosphate <=> ADP + Thiamin diphosphate (R00617, EC 2.7.4.16). Catalysed by thiamine-monophosphate kinase: thiL (BJG93_15340).

[Pyridoxal phosphate biosynthesis, erythrose-4P => pyridoxal-P (module M00124, partly present)]
Step 1: D-Erythrose 4-phosphate <=> 4-Phospho-D-erythronate. Reaction R01825. No gene is listed for this step.
Step 2: 4-Phospho-D-erythronate <=> 2-Oxo-3-hydroxy-4-phosphobutanoate. Reaction R04210. No gene is listed for this step.
Step 3: 2-Oxo-3-hydroxy-4-phosphobutanoate <=> O-Phospho-4-hydroxy-L-threonine. O-Phospho-4-hydroxy-L-threonine + 2-Oxoglutarate <=> 2-Oxo-3-hydroxy-4-phosphobutanoate + L-Glutamate (R05085, EC 2.6.1.52). Catalysed by phosphoserine aminotransferase: serC.
Step 4: O-Phospho-4-hydroxy-L-threonine <=> 2-Amino-3-oxo-4-phosphonooxybutyrate. O-Phospho-4-hydroxy-L-threonine + NAD+ <=> 2-Amino-3-oxo-4-phosphonooxybutyrate + NADH + H+ (R05681, EC 1.1.1.262). Catalysed by 4-hydroxythreonine-4-phosphate dehydrogenase: pdxA (BJG93_10680), BJG93_18980.
Step 5: 2-Amino-3-oxo-4-phosphonooxybutyrate <=> 3-Amino-2-oxopropyl phosphate. 2-Amino-3-oxo-4-phosphonooxybutyrate <=> 3-Amino-2-oxopropyl phosphate + CO2 (R07406, EC 1.1.1.262). Catalysed by 4-hydroxythreonine-4-phosphate dehydrogenase: pdxA, BJG93_18980.
Step 6: 3-Amino-2-oxopropyl phosphate <=> Pyridoxine phosphate. 3-Amino-2-oxopropyl phosphate + 1-Deoxy-D-xylulose 5-phosphate <=> Pyridoxine phosphate + Orthophosphate + 2 H2O (R05838, EC 2.6.99.2). Catalysed by pyridoxine 5-phosphate synthase: pdxJ (BJG93_01695).
Step 7: Pyridoxine phosphate <=> Pyridoxal phosphate. Pyridoxine phosphate + Oxygen <=> Hydrogen peroxide + Pyridoxal phosphate (R00278, EC 1.4.3.5). Catalysed by pyridoxamine 5'-phosphate oxidase: pdxH (BJG93_16220).

[Purine degradation, xanthine => urea (module M00546, partly present)]
Step 1: Xanthine <=> Urate. Reaction R02103 (BJG93_18635, BJG93_26565, BJG93_18630, BJG93_26560, xdhA, xdhB, BJG93_18625, BJG93_26555), as in step 7 of module M00958.
